One subsystem of Aliivibrio_sp_A20_bc64_testmultiplegenomes (TheMEMOLab/SalmonMicrobialGenomeAtlas_SMGA), a genome-scale metabolic model of an organism or community that the file does not name: 8 reactions and 7 genes.

reaction | equation | compartment | EC | gene rule | PMID
Ferrochelatase, Cytosol | Fe2+ + Protoporphyrin -> 2 proton + Protoheme | cytosol | - | Aliivibrio_sp._A20_bc64__testmultiplegenomes.RAST.CDS.2629 | -
glutamate-1-semialdehyde aminotransferase | L-Glutamate 1-semialdehyde <-> 5-Amino-4-oxopentanoate | cytosol | 5.4.3.8 | Aliivibrio_sp._A20_bc64__testmultiplegenomes.RAST.CDS.281 | -
Porphobilinogen Synthase | 2 5-Amino-4-oxopentanoate -> 2 Water + proton + Porphobilinogen | cytosol | 4.2.1.24 | Aliivibrio_sp._A20_bc64__testmultiplegenomes.RAST.CDS.670 | -
Hydroxymethylbilane Synthase | Water + 4 Porphobilinogen -> Hydroxymethylbilane + 4 Ammonium | cytosol | 2.5.1.61, 4.3.1.8 | Aliivibrio_sp._A20_bc64__testmultiplegenomes.RAST.CDS.658 | -
Uroporphyrinogen-Iii Synthase | Hydroxymethylbilane -> Water + Uroporphyrinogen III | cytosol | 4.2.1.75 | Aliivibrio_sp._A20_bc64__testmultiplegenomes.RAST.CDS.659 | -
Uroporphyrinogen Decarboxylase (Uroporphyrinogen Iii) | 4 proton + Uroporphyrinogen III -> 4 Carbon dioxide + Coproporphyrinogen III | cytosol | 4.1.1.37 | Aliivibrio_sp._A20_bc64__testmultiplegenomes.RAST.CDS.887 | -
Coproporphyrinogen Oxidase (O2 Required) | Coproporphyrinogen III + 2 proton + O2 -> 2 Carbon dioxide + 2 Water + Protoporphyrinogen IX | cytosol | 1.3.3.3 | Aliivibrio_sp._A20_bc64__testmultiplegenomes.RAST.CDS.3601 | -
uroporphyrinogen decarboxylase (uroporphyrinogen I) | UroporphyrinogenI + 4 proton -> 4 Carbon dioxide + Coproporphyrinogen I | cytosol | - | Aliivibrio_sp._A20_bc64__testmultiplegenomes.RAST.CDS.887 | -

Subsystem: Heme synthesis